Organism: Homo sapiens
Category: Metabolic

Summary:
A triglyceride (TG, triacylglycerol, TAG, or triacylglyceride) is an ester derived from glycerol and three fatty acids. Triglycerides are the main constituents of body fat in humans and other animals, as well as vegetable fat. They are also present in the blood to enable the bidirectional transference of adipose fat and blood glucose from the liver, and are a major component of human skin oils. (Wikipedia) De novo biosynthesis of triglycerides is also known as the phosphatidic acid pathway, and it is mainly associated with the liver and adipose tissue. All membrane-localized enzymes are coloured dark green in the image. First, dihydroxyacetone phosphate (or glycerone phosphate) from glycolysis is used by the cytosolic enzyme glycerol-3-phosphate dehydrogenase [NAD(+)] to synthesize sn-glycerol 3-phosphate. Second, the mitochondrial outer membrane enzyme glycerol-3-phosphate acyltransferase esterifies an acyl-group to the sn-1 position of sn-glycerol 3-phosphate to form 1-acyl-sn-glycerol 3-phosphate (lysophosphatidic acid or LPA). The next three steps are localized to the endoplasmic reticulum membrane. The enzyme 1-acyl-sn-glycerol-3-phosphate acyltransferase converts LPA into phosphatidic acid (1,2-diacyl-sn-glycerol 3-phosphate) by esterifying an acyl-group to the sn-2 position of the glycerol backbone. Next, magnesium-dependent phosphatidate phosphatase catalyzes the conversion of phosphatidic acid into diacylglycerol. Last, the enzyme diacylglycerol O-acyltransferase synthesizes triacylglycerol from diacylglycerol and a fatty acyl-CoA.

Proteins:
Glycerol-3-phosphate acyltransferase 1, mitochondrial (GPAM, Q9HCL2); Glycerol-3-phosphate dehydrogenase [NAD(+)], cytoplasmic (GPD1, P21695); 1-acyl-sn-glycerol-3-phosphate acyltransferase alpha (AGPAT1, Q99943); Diacylglycerol O-acyltransferase 1 (DGAT1, O75907); Phosphatidate phosphatase LPIN1 (LPIN1, Q14693)

Metabolites:
Coenzyme A; DG(16:0/14:0/0:0); Dihydroxyacetone phosphate; Erucoyl-CoA; Glycerol 3-phosphate; Hydrogen Ion; LPA(16:0/0:0); NAD; NADH; PA(16:0/14:0); Palmityl-CoA; Phosphate; TG(16:0/14:0/22:1(13Z)); Tetradecanoyl-CoA; Water

Reactions:
1. NADH + Dihydroxyacetone phosphate + Hydrogen Ion => NAD + Glycerol 3-phosphate; catalyst: Glycerol-3-phosphate dehydrogenase [NAD(+)], cytoplasmic (GPD1)
2. Palmityl-CoA + Glycerol 3-phosphate => Coenzyme A + LPA(16:0/0:0); catalyst: Glycerol-3-phosphate acyltransferase 1, mitochondrial (GPAM)
3. LPA(16:0/0:0) + Tetradecanoyl-CoA => Coenzyme A + PA(16:0/14:0); catalyst: 1-acyl-sn-glycerol-3-phosphate acyltransferase alpha (AGPAT1)
4. Water + PA(16:0/14:0) => DG(16:0/14:0/0:0) + Phosphate; catalyst: Phosphatidate phosphatase LPIN1 (LPIN1)
5. DG(16:0/14:0/0:0) + Erucoyl-CoA => Coenzyme A + TG(16:0/14:0/22:1(13Z)); catalyst: Diacylglycerol O-acyltransferase 1 (DGAT1)

Linked pathways:
Glycolysis via Dihydroxyacetone phosphate

References:
PMID 18238778, PMID 21873652, PMID 16214399, PMID 8944226, PMID 24549054, PMID 7772607, PMID 14702039, PMID 17974005

Pathway: De Novo Triacylglycerol Biosynthesis TG(16:0/14:0/22:1(13Z)) (SMP0017621, PW018496)